One subsystem of I48 (AGStecher/OMM12-Resource), a genome-scale metabolic model of Bacteroides caecimuris: 6 reactions and 6 genes.

reaction | equation | compartment | EC | gene rule | PMID
(R)-3-Hydroxytetradecanoly-[acyl-carrier-protein]:UDP-N-acetyl-glucosamine 3-O-(3-hydroxytetradecanoyl)transferase | UDP-N-acetylglucosamine + HMA => UDP-3-O-(beta-hydroxymyristoyl)-N-acetylglucosamine + ACP | cytosol | 2.3.1.129 | QQR18572_1 | -
UDP-3-O-[(3R)-3-hydroxymyristoyl]-N-acetylglucosamine amidohydrolase | H2O + UDP-3-O-(beta-hydroxymyristoyl)-N-acetylglucosamine <=> Acetate + UDP-3-O-(beta-hydroxymyristoyl)-D-glucosamine | cytosol | 3.5.1.108 | QQR18571_1 | -
(3R)-3-hydroxymyristoyl-[acyl-carrier protein]:UDP-3-O-[(3R)-3-hydroxymyristoyl]-alpha-D-glucosamine N-acetyltransferase | UDP-3-O-(beta-hydroxymyristoyl)-D-glucosamine + HMA => H+ + UDP-2,3-bis(3-hydroxytetradecanoyl)glucosamine + ACP | cytosol | 2.3.1.191 | QQR18570_1 | -
UDP-2,3-bis[(3R)-3-hydroxymyristoyl]-alpha-D-glucosamine 2,3-bis[(3R)-3-hydroxymyristoyl]-beta-D-glucosaminyl 1-phosphate phosphohydrolase | H2O + UDP-2,3-bis(3-hydroxytetradecanoyl)glucosamine => 2 H+ + UMP + Lipid X | cytosol | 3.6.1.54 | QQR18901_1 | -
UDP-2,3-bis(3-hydroxytetradecanoyl)glucosamine:2,3-bis-(3-hydroxytetradecanoyl)-alpha-D-glucosaminyl-1-phosphate 2,3-bis(3-hydroxytetradecanoyl)-glucosaminyltransferase | UDP-2,3-bis(3-hydroxytetradecanoyl)glucosamine + Lipid X <=> UDP + Lipid A disaccharide | cytosol | 2.4.1.182 | QQR18679_1 | -
ATP:2,3,2',3'-tetrakis(3-hydroxytetradecanoyl)-D-glucosaminyl-beta-D-1,6-glucosaminyl-alpha-phosphate 4-O'-phosphotransferase | ATP + Lipid A disaccharide => H+ + ADP + Lipid IV(A) | cytosol | 2.7.1.130 | QQR16402_1 | -

Genes: QQR18901_1, QQR18571_1, QQR18679_1, QQR16402_1, QQR18570_1, QQR18572_1

Subsystem: lipid IVA biosynthesis (P. gingivalis)